28116.0 (lanl/friendlyNets): Streptomycin biosynthesis
Organism: Bacteroides ovatus
8 reactions and 14 genes.
The model file names no subsystems; reactions are grouped by the subsystem or pathway that their identifiers have in BiGG, VMH, KEGG or MetaCyc, so a group may be only a fragment of its pathway.

1. dTTP:alpha-D-glucose-1-phosphate thymidylyltransferase (rxn01675_c0), EC 2.7.7.24
   Glucose-1-phosphate + TTP → PPi + dTDPglucose  (cytosol)
   Genes: QRQ57436.1 or QRQ58139.1

2. dTDPglucose 4,6-hydro-lyase (rxn01997_c0), EC 4.2.1.46
   dTDPglucose → H2O + dTDP-4-oxo-6-deoxy-D-glucose  (cytosol)
   Genes: QRQ57435.1 or QRQ56587.1 or QRQ58140.1

3. dTDP-4-dehydro-6-deoxy-D-glucose 3,5-epimerase (rxn02000_c0), EC 5.1.3.13
   dTDP-4-oxo-6-deoxy-D-glucose ⇌ dTDP-4-oxo-L-rhamnose  (cytosol)
   Genes: QRQ57082.1

4. dTDP-6-deoxy-L-mannose:NADP+ 4-oxidoreductase (rxn02003_c0), EC 1.1.1.133
   dTDP-rhamnose + NADP ⇌ NADPH + H+ + dTDP-4-oxo-L-rhamnose  (cytosol)
   Genes: QRQ57198.1 or QRQ57989.1

5. ATP:D-glucose 6-phosphotransferase (rxn00216_c0), EC 2.7.1.1, 2.7.1.2
   ATP + D-Glucose → ADP + H+ + D-glucose-6-phosphate  (cytosol)
   Genes: QRQ58563.1

6. 1D-myo-inositol-3-phosphate lyase (isomerizing) (rxn05072_c0), EC 5.5.1.4
   D-glucose-6-phosphate ⇌ Inositol 3-phosphate  (cytosol)
   Genes: QRQ57828.1

7. 1D-myo-Inositol 3-phosphate phosphohydrolase (rxn00883_c0), EC 3.1.3.25
   Inositol 3-phosphate + H2O → Phosphate + L-Inositol  (cytosol)
   Genes: QRQ58938.1

8. myo-Inositol:NAD+ 2-oxidoreductase (rxn00879_c0), EC 1.1.1.18
   NAD + L-Inositol ⇌ 2-Inosose + NADH + H+  (cytosol)
   Genes: QRQ58390.1 or QRQ58389.1 or QRQ55142.1

Genes: QRQ57082.1, QRQ57435.1, QRQ56587.1, QRQ58140.1, QRQ58390.1, QRQ58389.1, QRQ55142.1, QRQ57436.1, QRQ58139.1, QRQ58938.1, QRQ57828.1, QRQ58563.1, QRQ57198.1, QRQ57989.1